One subsystem of KBase model GCF_000006925.2, a genome-scale metabolic model of Shigella flexneri 2a str. 301: 9 reactions and 7 genes.
The model file names no subsystems; reactions are grouped by the subsystem or pathway that their identifiers have in BiGG, VMH, KEGG or MetaCyc, so a group may be only a fragment of its pathway.

1. calcium transport in/out via proton antiporter, EC 2.A.19.-.-
   Ca2+ [cytosol] + H+ [extracellular space] <=> Ca2+ [extracellular space] + H+ [cytosol]
   Genes: chaA

2. uridine transport in via sodium symport
   Uridine [extracellular space] + Na+ [extracellular space] <=> Uridine [cytosol] + Na+ [cytosol]
   Genes: yeiJ

3. cytidine transport in via sodium symport
   Cytidine [extracellular space] + Na+ [extracellular space] <=> Cytidine [cytosol] + Na+ [cytosol]
   Genes: yeiJ

4. L-lactate reversible transport via proton symport
   H+ [extracellular space] + L-Lactate [extracellular space] <=> H+ [cytosol] + L-Lactate [cytosol]
   Genes: lldP and SF4369

5. L-lysine reversible transport via proton symport
   L-Lysine [extracellular space] + H+ [extracellular space] <=> L-Lysine [cytosol] + H+ [cytosol]
   Genes: lysP

6. phosphate transport in/out via three Na+ symporter, EC 2.A.58.-.-
   Phosphate [extracellular space] + 3 Na+ [extracellular space] <=> Phosphate [cytosol] + 3 Na+ [cytosol]
   Genes: yjbB

7. thymidine transport in via sodium symport
   Thymidine [extracellular space] + Na+ [extracellular space] <=> Thymidine [cytosol] + Na+ [cytosol]
   Genes: yeiJ

8. Fucose 1-phosphate transport via phosphate antiport
   2 Phosphate [cytosol] + L-Fucose 1-phosphate [extracellular space] <=> 2 Phosphate [extracellular space] + L-Fucose 1-phosphate [cytosol]
   Genes: uhpT

9. Mannose-6-phosphate transport via phosphate antiport
   2 Phosphate [cytosol] + D-mannose-6-phosphate [extracellular space] <=> 2 Phosphate [extracellular space] + D-mannose-6-phosphate [cytosol]
   Genes: uhpT

Genes: chaA, yeiJ, lldP, SF4369, lysP, yjbB, uhpT

Subsystem: Transport, extracellular